Pathway: Biosynthesis of secondary metabolites - Lagenorhynchus albirostris (white-beaked dolphin) (part 2 of 3)
KEGG pathway lalb01110
Organism: Lagenorhynchus albirostris (white-beaked dolphin) (Eukaryotes > Animals > Mammals > Artiodactyla)
The steps and any description are KEGG's general ones. This genome's genes are matched to them by orthology.

[Further reactions]
  Pyruvate <=> Acetyl-CoA. Pyruvate + CoA + NAD+ <=> Acetyl-CoA + CO2 + NADH + H+ (R00209, EC 1.2.1.104). Catalysed by pyruvate dehydrogenase E1 component subunit alpha: 132513855, PDHA1 (132513856), PDHA2 (132519185); pyruvate dehydrogenase E1 component subunit beta: PDHB (132526884); dihydrolipoyl dehydrogenase: 132514715, DLD; pyruvate dehydrogenase E2 component (dihydrolipoyllysine-residue acetyltransferase): DLAT (132526303).
  Oxaloacetate <=> Phosphoenolpyruvate. GTP + Oxaloacetate <=> GDP + Phosphoenolpyruvate + CO2 (R00431, EC 4.1.1.32). Catalysed by phosphoenolpyruvate carboxykinase (GTP): PCK1 (132505724), PCK2 (132517590).
  Oxaloacetate <=> Phosphoenolpyruvate. ITP + Oxaloacetate <=> IDP + Phosphoenolpyruvate + CO2 (R00726, EC 4.1.1.32). Catalysed by phosphoenolpyruvate carboxykinase (GTP): PCK1, PCK2.
  Sinapyl alcohol <=> Syringyl lignin (R03919, EC 1.11.1.7). Catalysed by peroxiredoxin 6: PRDX6 (132510766), 132521587.
  3,4-Dihydroxy-L-phenylalanine <=> Dopamine. 3,4-Dihydroxy-L-phenylalanine <=> Dopamine + CO2 (R02080, EC 4.1.1.28). Catalysed by aromatic-L-amino-acid/L-tryptophan decarboxylase: DDC.
  Dopamine <=> 3,4-Dihydroxyphenylacetaldehyde. Dopamine + H2O + Oxygen <=> 3,4-Dihydroxyphenylacetaldehyde + Ammonia + Hydrogen peroxide (R04300, EC 1.4.3.21, 1.4.3.4). Catalysed by monoamine oxidase: MAOB (132513588), 132513658; primary-amine oxidase: AOC3 (132512030), AOC2 (132512031).
  L-Tyrosine <=> 3-(4-Hydroxyphenyl)pyruvate. L-Tyrosine + H2O + Oxygen <=> 3-(4-Hydroxyphenyl)pyruvate + Ammonia + Hydrogen peroxide (R00729, EC 1.4.3.2). Catalysed by L-amino-acid oxidase: IL4I1 (132509908), 132516245.
  L-Tyrosine <=> 3,4-Dihydroxy-L-phenylalanine. L-Tyrosine + Oxygen <=> 3,4-Dihydroxy-L-phenylalanine + H2O (R00731, EC 1.14.18.1). Catalysed by tyrosinase: TYR (132525333).
  L-Tyrosine <=> 3-(4-Hydroxyphenyl)pyruvate. L-Tyrosine + 2-Oxoglutarate <=> 3-(4-Hydroxyphenyl)pyruvate + L-Glutamate (R00734, EC 2.6.1.1, 2.6.1.5). Catalysed by tyrosine aminotransferase: TAT; aspartate aminotransferase, cytoplasmic: GOT1, GOT1L1; aspartate aminotransferase, mitochondrial: GOT2.
  L-Tyrosine <=> Tyramine. L-Tyrosine <=> Tyramine + CO2 (R00736, EC 4.1.1.28). Catalysed by aromatic-L-amino-acid/L-tryptophan decarboxylase: DDC.
  Tyramine <=> Dopamine. Tyramine + Oxygen + NADH + H+ <=> Dopamine + NAD+ + H2O (R02383, EC 1.14.18.1). Catalysed by tyrosinase: TYR.
  L-Tyrosine <=> 3,4-Dihydroxy-L-phenylalanine. L-Tyrosine + Tetrahydrobiopterin + Oxygen <=> 3,4-Dihydroxy-L-phenylalanine + 4a-Hydroxytetrahydrobiopterin (R07212, EC 1.14.16.2). Catalysed by tyrosine 3-monooxygenase: TH (132526580).
  Coniferyl alcohol <=> Guaiacyl lignin (R02596, EC 1.11.1.7). Catalysed by peroxiredoxin 6: PRDX6, 132521587.
  4-Coumaryl alcohol <=> p-Hydroxyphenyl lignin (R04007, EC 1.11.1.7). Catalysed by peroxiredoxin 6: PRDX6, 132521587.
  Dimethylallyl diphosphate <=> tRNA containing 6-isopentenyladenosine. Dimethylallyl diphosphate + tRNA adenine <=> Diphosphate + tRNA containing 6-isopentenyladenosine (R01122, EC 2.5.1.75). Catalysed by tRNA dimethylallyltransferase: TRIT1 (132514907).
  Menaquinone <=> Menaquinol. Menaquinone + H+ + NADH <=> Menaquinol + NAD+ (R02964, EC 1.6.5.2). Catalysed by NAD(P)H dehydrogenase (quinone): NQO1 (132509170).
  Menaquinol <=> 2,3-Epoxymenaquinone. 2,3-Epoxymenaquinone + Gla protein + H2O <=> Menaquinol + Gla protein precursor + CO2 + Oxygen (R09991, EC 4.1.1.90). Catalysed by vitamin K-dependent gamma-carboxylase: GGCX (132531747).
  Menaquinone <=> 2,3-Epoxymenaquinone. 2,3-Epoxymenaquinone + Dithiothreitol <=> Menaquinone + Oxidized dithiothreitol + H2O (R09992, EC 1.17.4.4). Catalysed by vitamin-K-epoxide reductase (warfarin-sensitive): VKORC1 (132505099), VKORC1L1 (132505235).
  Phylloquinol <=> Phylloquinone. Phylloquinone + NADH + H+ <=> Phylloquinol + NAD+ (R03816, EC 1.6.5.2). Catalysed by NAD(P)H dehydrogenase (quinone): NQO1.
  Phylloquinone <=> Vitamin K1 epoxide. Phylloquinone + Oxidized dithiothreitol + H2O <=> Vitamin K1 epoxide + Dithiothreitol (R03511, EC 1.17.4.4). Catalysed by vitamin-K-epoxide reductase (warfarin-sensitive): VKORC1, VKORC1L1.
  Phylloquinol <=> Vitamin K1 epoxide. Gla protein + Vitamin K1 epoxide + H2O <=> Gla protein precursor + Phylloquinol + CO2 + Oxygen (R05144, EC 4.1.1.90). Catalysed by vitamin K-dependent gamma-carboxylase: GGCX.
  L-Histidine <=> Histamine. L-Histidine <=> Histamine + CO2 (R01167, EC 4.1.1.22). Catalysed by histidine decarboxylase: HDC (132531384).
  2-Oxoglutarate <=> Succinyl-CoA. 2-Oxoglutarate + CoA + NAD+ <=> Succinyl-CoA + CO2 + NADH + H+ (R08549, EC 1.2.1.105). Catalysed by 2-oxoglutarate dehydrogenase E1 component: OGDHL (132506887), OGDH (132524879); dihydrolipoyl dehydrogenase: 132514715, DLD; 2-oxoglutarate dehydrogenase E2 component (dihydrolipoamide succinyltransferase): DLST (132512977).
  L-Glutamate <=> L-Glutamyl 5-phosphate. ATP + L-Glutamate <=> ADP + L-Glutamyl 5-phosphate (R00239, EC 2.7.2.11). Catalysed by delta-1-pyrroline-5-carboxylate synthetase: ALDH18A1 (132506727).
  L-Glutamate <=> N-Acetyl-L-glutamate. Acetyl-CoA + L-Glutamate <=> CoA + N-Acetyl-L-glutamate (R00259, EC 2.3.1.1). Catalysed by N-acetylglutamate synthase: NAGS (132512037).
  Uroporphyrinogen I <=> Coproporphyrinogen I. Uroporphyrinogen I <=> Coproporphyrinogen I + 4 CO2 (R04972, EC 4.1.1.37). Catalysed by uroporphyrinogen decarboxylase: UROD.
  Coproporphyrinogen III <=> Coproporphyrin III. Coproporphyrinogen III + 3 Oxygen <=> Coproporphyrin III + 3 Hydrogen peroxide (R04178, EC 1.3.3.15). Catalysed by protoporphyrinogen/coproporphyrinogen III oxidase: PPOX.
  Heme <=> Biliverdin. Heme + 3 [Reduced NADPH---hemoprotein reductase] + 3 Oxygen <=> Biliverdin + CO + Fe2+ + 3 [Oxidized NADPH---hemoprotein reductase] + 3 H2O (R00311, EC 1.14.14.18). Catalysed by heme oxygenase 1: HMOX1 (132528635).
  Heme <=> Heme O. Heme + H2O + trans,trans-Farnesyl diphosphate <=> Heme O + Diphosphate (R07411, EC 2.5.1.141). Catalysed by heme o synthase: 132510683.
  Heme O <=> Heme A. Heme O + H2O + 2 Acceptor <=> Heme A + 2 Reduced acceptor (R07412, EC 1.17.99.9). Catalysed by heme a synthase: COX15 (132507360).
  3-Phospho-D-glycerate <=> 3-Phospho-D-glyceroyl phosphate. ATP + 3-Phospho-D-glycerate <=> ADP + 3-Phospho-D-glyceroyl phosphate (R01512, EC 2.7.2.3). Catalysed by phosphoglycerate kinase: PGK1 (132512867), 132515500.
  3-Phospho-D-glycerate <=> 3-Phosphonooxypyruvate. 3-Phospho-D-glycerate + NAD+ <=> 3-Phosphonooxypyruvate + NADH + H+ (R01513, EC 1.1.1.95). Catalysed by D-3-phosphoglycerate dehydrogenase / 2-oxoglutarate reductase: PHGDH (132514462).
  L-Serine <=> Pyruvate. L-Serine <=> Pyruvate + Ammonia (R00220, EC 4.3.1.17, 4.3.1.19). Catalysed by L-serine/L-threonine ammonia-lyase: SDSL (132504103), SDS (132532370).
  L-Serine <=> O-Phospho-L-serine. O-Phospho-L-serine + H2O <=> L-Serine + Orthophosphate (R00582, EC 3.1.3.3). Catalysed by phosphoserine phosphatase: PSPH (132505882).
  O-Phospho-L-serine <=> 3-Phosphonooxypyruvate. O-Phospho-L-serine + 2-Oxoglutarate <=> 3-Phosphonooxypyruvate + L-Glutamate (R04173, EC 2.6.1.52). Catalysed by phosphoserine aminotransferase: PSAT1 (132522861).
  L-Serine <=> L-Cysteine. L-Serine + Hydrogen sulfide <=> L-Cysteine + H2O (R00891, EC 4.2.1.22). Catalysed by cystathionine beta-synthase: CBS (132521362).
  L-Serine <=> L-Cystathionine. L-Serine + L-Homocysteine <=> L-Cystathionine + H2O (R01290, EC 4.2.1.22). Catalysed by cystathionine beta-synthase: CBS.
  L-Cystathionine <=> L-Cysteine. L-Cystathionine + H2O <=> L-Cysteine + Ammonia + 2-Oxobutanoate (R01001, EC 4.4.1.1). Catalysed by cystathionine gamma-lyase: CTH (132516128).
  L-Cystathionine <=> L-Homocysteine. L-Cystathionine + H2O <=> L-Homocysteine + Ammonia + Pyruvate (R01286, EC 4.4.1.13). Catalysed by kynurenine---oxoglutarate transaminase / cysteine-S-conjugate beta-lyase / glutamine---phenylpyruvate transaminase: KYAT3 (132516088), KYAT1 (132523301).
  L-Homocysteine <=> L-Methionine. 5-Methyltetrahydrofolate + L-Homocysteine <=> Tetrahydrofolate + L-Methionine (R00946, EC 2.1.1.13). Catalysed by 5-methyltetrahydrofolate--homocysteine methyltransferase: MTR (132506908).
  2-Oxo-5-methylthiopentanoic acid <=> Homomethionine. 2-Oxo-5-methylthiopentanoic acid + L-Amino acid <=> Homomethionine + 2-Oxo acid (R08622, EC 2.6.1.-). Catalysed by branched-chain amino acid aminotransferase: BCAT2, BCAT1.
  L-Homocysteine <=> L-Methionine. Betaine + L-Homocysteine <=> N,N-Dimethylglycine + L-Methionine (R02821, EC 2.1.1.5). Catalysed by betaine-homocysteine S-methyltransferase: BHMT (132518124).
  L-Homocysteine <=> L-Methionine. S-Methyl-L-methionine + L-Homocysteine <=> 2 L-Methionine (R11063, EC 2.1.1.10). Catalysed by homocysteine S-methyltransferase: BHMT2 (132518123).
  D-Glycerate <=> 2-Phospho-D-glycerate. D-Glycerate + ATP <=> 2-Phospho-D-glycerate + ADP (R08572, EC 2.7.1.165). Catalysed by glycerate 2-kinase: GLYCTK (132527999).
  2-Phospho-D-glycerate <=> Phosphoenolpyruvate. 2-Phospho-D-glycerate <=> Phosphoenolpyruvate + H2O (R00658, EC 4.2.1.11). Catalysed by enolase 1/2/3: ENO3 (132511852), ENO1 (132515264), ENO2 (132529916); enolase 4: ENO4 (132507082).
  2-Phospho-D-glycerate <=> 3-Phospho-D-glycerate (R01518, EC 5.4.2.11). Catalysed by 2,3-bisphosphoglycerate-dependent phosphoglycerate mutase: PGAM1 (132506798), PGAM2 (132524895); bisphosphoglycerate/phosphoglycerate mutase: 132516124, BPGM (132524119).
  Ammonia <=> L-Glutamine. L-Glutamine + H2O <=> L-Glutamate + Ammonia (R00256, EC 3.5.1.2, 6.3.5.5). Catalysed by glutaminase: GLS (132522213), GLS2 (132529405); carbamoyl-phosphate synthase / aspartate carbamoyltransferase / dihydroorotase: CAD.
  L-Proline <=> (S)-1-Pyrroline-5-carboxylate. L-Proline + NAD+ <=> (S)-1-Pyrroline-5-carboxylate + NADH + H+ (R01248, EC 1.5.1.2). Catalysed by pyrroline-5-carboxylate reductase: PYCR2 (132508108), PYCR3 (132508148), PYCR1 (132510953).
  L-Proline <=> (S)-1-Pyrroline-5-carboxylate. L-Proline + NADP+ <=> (S)-1-Pyrroline-5-carboxylate + NADPH + H+ (R01251, EC 1.5.1.2). Catalysed by pyrroline-5-carboxylate reductase: PYCR2, PYCR3, PYCR1.
  L-Proline <=> (S)-1-Pyrroline-5-carboxylate. L-Proline + Quinone <=> (S)-1-Pyrroline-5-carboxylate + Hydroquinone (R01253, EC 1.5.5.2). Catalysed by proline dehydrogenase: PRODH (132504497).
  ATP + Glycerol <=> ADP + sn-Glycerol 3-phosphate (R00847, EC 2.7.1.30). Catalysed by glycerol kinase: GK (132512866), GK2 (132519273), 132521626.
  ATP + Glycerone <=> ADP + Glycerone phosphate (R01011, EC 2.7.1.29). Catalysed by triose/dihydroxyacetone kinase / FAD-AMP lyase (cyclizing): TKFC (132525754).
  ADP <=> ATP. ATP + H2O <=> ADP + Orthophosphate (R00086, EC 3.6.1.15, 3.6.1.5, 3.6.1.-). Catalysed by adenosinetriphosphatase: ENTPD2 (132523223); apyrase: ENTPD1 (132506730), ENTPD3 (132528046); nucleoside-triphosphatase: NTPCR (132506993).
  ATP + 1-Acylglycerol <=> ADP + 1-Acyl-sn-glycerol 3-phosphate (R02757, EC 2.7.1.94). Catalysed by acylglycerol kinase: AGK (132524509).
  Links 1-Acylglycerol and Glycerol. 1-Acylglycerol + H2O <=> Glycerol + Fatty acid (R01351, EC 3.1.1.23). Catalysed by acylglycerol lipase: MGLL (132526722); abhydrolase domain-containing protein 16A: ABHD16A (132527482).
  Links Glycerol and D-Glyceraldehyde. Glycerol + NAD+ <=> D-Glyceraldehyde + NADH + H+ (R01036, EC 1.1.1.21). Catalysed by aldehyde reductase: AKR1B1 (132524550).
  Links D-Glyceraldehyde and D-Glycerate. D-Glyceraldehyde + NAD+ + H2O <=> D-Glycerate + NADH + H+ (R01752, EC 1.2.1.3). Catalysed by aldehyde dehydrogenase (NAD+): ALDH2, ALDH3A2, ALDH1B1; aldehyde dehydrogenase family 9 member A1: ALDH9A1; aldehyde dehydrogenase family 7 member A1: ALDH7A1.
  Links Glycerol and Triacylglycerol. Glycerol + Fatty acid <=> Triacylglycerol (R01350, EC 3.1.1.34). Catalysed by lipoprotein lipase: LPL (132523830).
  Links Triacylglycerol and 1,2-Diacyl-sn-glycerol. Triacylglycerol + H2O <=> 1,2-Diacyl-sn-glycerol + Fatty acid (R02250, EC 3.1.1.3). Catalysed by bile salt-stimulated lipase: CEL (132523246); patatin-like phospholipase domain-containing protein 3: PNPLA3 (132528908); pancreatic triacylglycerol lipase: PNLIP (132507037); pancreatic lipase-related protein 1: PNLIPRP1 (132507042); pancreatic lipase-related protein 2: 132507045; pancreatic lipase-related protein 3: PNLIPRP3 (132507398); gastric triacylglycerol lipase: 132506987; patatin-like phospholipase domain-containing protein 2: PNPLA2 (132525501); hepatic triacylglycerol lipase: LIPC (132531542); endothelial lipase: LIPG (132532357).
  1,2-Diacyl-sn-glycerol <=> Phosphatidate. Phosphatidate + H2O <=> 1,2-Diacyl-sn-glycerol + Orthophosphate (R02239, EC 3.1.3.4). Catalysed by phospholipid phosphatase: PLPP3 (132514744), PLPP1 (132516821), PLPP2 (132517867); phosphatidate phosphatase LPIN: LPIN3 (132505955), LPIN1 (132531839), LPIN2 (132532205); diacylglycerol diphosphate phosphatase / phosphatidate phosphatase: PLPP4 (132506876), PLPP5 (132512601).
  Phosphatidylserine <=> Phosphatidylethanolamine. Phosphatidylserine <=> Phosphatidylethanolamine + CO2 (R02055, EC 4.1.1.65). Catalysed by phosphatidylserine decarboxylase: PISD (132532282).
  Phosphatidylethanolamine <=> Phosphatidate. Phosphatidylethanolamine + H2O <=> Ethanolamine + Phosphatidate (R02051, EC 3.1.4.4). Catalysed by phospholipase D1/2: PLD2 (132511805), PLD1 (132520999); phospholipase D3/4: PLD3 (132510174), PLD4 (132528923).
  Phosphatidate <=> CDP-diacylglycerol. CTP + Phosphatidate <=> Diphosphate + CDP-diacylglycerol (R01799, EC 2.7.7.41). Catalysed by phosphatidate cytidylyltransferase: CDS2 (132506537), CDS1 (132519734).
  Phosphatidylcholine <=> Phosphatidate. Phosphatidylcholine + H2O <=> Phosphatidate + Choline (R01310, EC 3.1.4.4). Catalysed by phospholipase D1/2: PLD2, PLD1; phospholipase D3/4: PLD3, PLD4.
  Phosphatidate <=> 1-Acyl-sn-glycerol 3-phosphate. Phosphatidate + CoA <=> 1-Acyl-sn-glycerol 3-phosphate + Acyl-CoA (R02241, EC 2.3.1.51). Catalysed by lysophosphatidate acyltransferase: AGPAT2 (132523208), AGPAT1 (132527451); lysocardiolipin and lysophospholipid acyltransferase: LCLAT1 (132531361); lysophospholipid acyltransferase 1/2: MBOAT1 (132528224), MBOAT2 (132531499); lysophosphatidic acid acyltransferase / lysophosphatidylinositol acyltransferase: AGPAT3 (132521371); lysophosphatidiate acyltransferase: AGPAT5 (132512627).
  1,2-Diacyl-sn-glycerol <=> Phosphatidate. ATP + 1,2-Diacyl-sn-glycerol <=> ADP + Phosphatidate (R02240, EC 2.7.1.107). Catalysed by diacylglycerol kinase (ATP): DGKH (132508545), DGKE (132511505), DGKK (132513853), DGKQ (132520101), DGKG (132521064), DGKD (132522002), DGKI (132524110), DGKB (132524270), DGKZ (132525826), DGKA (132529443).
  Links Triacylglycerol and 1,2-Diacyl-sn-glycerol. Triacylglycerol + CoA <=> 1,2-Diacyl-sn-glycerol + Acyl-CoA (R02251, EC 2.3.1.20). Catalysed by diacylglycerol O-acyltransferase 1: DGAT1 (132507836); 2-acylglycerol O-acyltransferase 3: MOGAT3 (132506297).
  Phosphatidylcholine <=> (9Z,12Z,15Z)-Octadecatrienoic acid. Phosphatidylcholine + H2O <=> 1-Acyl-sn-glycero-3-phosphocholine + (9Z,12Z,15Z)-Octadecatrienoic acid (R07859, EC 3.1.1.4). Catalysed by secretory phospholipase A2: PLA2G3 (132504202), PLA2G1B (132504330), 132505565, PLA2G12B (132507368), PLA2G5 (132515158), 132515160, PLA2G2D (132515161), PLA2G2F (132515599), PLA2G12A (132519459), 132519645; phospholipase B1, membrane-associated: PLB1 (132531786); cytosolic phospholipase A2: PLA2G4A (132515781), 132519755, PLA2G4E (132519779), PLA2G4F (132519786), PLA2G4D (132519800); calcium-independent phospholipase A2: PLA2G6 (132528978); HRAS-like suppressor 3: 132525704.
  Phosphatidylcholine <=> (9Z,12Z,15Z)-Octadecatrienoic acid. Phosphatidylcholine + H2O <=> 2-Acyl-sn-glycero-3-phosphocholine + (9Z,12Z,15Z)-Octadecatrienoic acid (R07860, EC 3.1.1.32). Catalysed by HRAS-like suppressor 3: 132525704.
  Phosphatidylethanolamine <=> 1,2-Diacyl-sn-glycerol. Phosphatidylethanolamine + H2O <=> 1,2-Diacyl-sn-glycerol + Ethanolamine phosphate (R02052, EC 3.1.4.62). Catalysed by sphingomyelin synthase / ceramide phosphoethanolamine synthase / phosphatidylethanolamine phospholipase C: SGMS1 (132506818), SGMS2 (132519974); ceramide phosphoethanolamine synthase / phosphatidylethanolamine phospholipase C: SAMD8 (132507149).
  Phosphatidylethanolamine <=> Phosphatidyl-N-methylethanolamine. S-Adenosyl-L-methionine + Phosphatidylethanolamine <=> S-Adenosyl-L-homocysteine + Phosphatidyl-N-methylethanolamine (R02056, EC 2.1.1.17). Catalysed by phosphatidylethanolamine/phosphatidyl-N-methylethanolamine N-methyltransferase: PEMT (132511827).
  Phosphatidyl-N-methylethanolamine <=> Phosphatidyl-N-dimethylethanolamine. S-Adenosyl-L-methionine + Phosphatidyl-N-methylethanolamine <=> S-Adenosyl-L-homocysteine + Phosphatidyl-N-dimethylethanolamine (R03424, EC 2.1.1.71). Catalysed by phosphatidylethanolamine/phosphatidyl-N-methylethanolamine N-methyltransferase: PEMT.
  Phosphatidyl-N-dimethylethanolamine <=> Phosphatidylcholine. S-Adenosyl-L-methionine + Phosphatidyl-N-dimethylethanolamine <=> S-Adenosyl-L-homocysteine + Phosphatidylcholine (R01320, EC 2.1.1.71). Catalysed by phosphatidylethanolamine/phosphatidyl-N-methylethanolamine N-methyltransferase: PEMT.
  Phosphatidylethanolamine <=> 1,2-Diacyl-sn-glycerol. CDP-ethanolamine + 1,2-Diacyl-sn-glycerol <=> CMP + Phosphatidylethanolamine (R02057, EC 2.7.8.1). Catalysed by ethanolaminephosphotransferase: SELENOI (132531207); choline/ethanolamine phosphotransferase: CEPT1 (132514530).
  Phosphatidylserine <=> Phosphatidylethanolamine. Phosphatidylethanolamine + L-Serine <=> Phosphatidylserine + Ethanolamine (R07376, EC 2.7.8.29). Catalysed by phosphatidylserine synthase 2: PTDSS2 (132525940).
  ADP <=> ATP. ATP + NDP <=> ADP + Nucleoside triphosphate (R00331, EC 2.7.4.6). Catalysed by nucleoside-diphosphate kinase: NME3 (132505597), NME4 (132506495), 132511501, NME1 (132511502), NME6 (132527052); adenylate/nucleoside-diphosphate kinase: AK9 (132530321).
  L-Ornithine <=> L-Glutamate 5-semialdehyde. L-Ornithine + 2-Oxoglutarate <=> L-Glutamate 5-semialdehyde + L-Glutamate (R00667, EC 2.6.1.13). Catalysed by ornithine--oxo-acid transaminase: OAT (132507249).
  L-Glutamate 5-semialdehyde <=> L-Glutamyl 5-phosphate. L-Glutamate 5-semialdehyde + Orthophosphate + NADP+ <=> L-Glutamyl 5-phosphate + NADPH + H+ (R03313, EC 1.2.1.41). Catalysed by delta-1-pyrroline-5-carboxylate synthetase: ALDH18A1.
  L-Ornithine <=> Putrescine. L-Ornithine <=> Putrescine + CO2 (R00670, EC 4.1.1.17). Catalysed by ornithine decarboxylase: 132507200.
  N-Methylputrescine <=> 1-Methylpyrrolinium. N-Methylputrescine + Oxygen + H+ <=> 1-Methylpyrrolinium + Hydrogen peroxide + Ammonia (R04027, EC 1.4.3.21). Catalysed by primary-amine oxidase: AOC3, AOC2.
  S-Adenosylmethioninamine + Putrescine <=> Spermidine. S-Adenosylmethioninamine + Putrescine <=> 5'-Methylthioadenosine + Spermidine (R01920, EC 2.5.1.16). Catalysed by spermidine synthase: SRM (132515241).
  sn-Glycerol 3-phosphate <=> Glycerone phosphate. sn-Glycerol 3-phosphate + NAD+ <=> Glycerone phosphate + NADH + H+ (R00842, EC 1.1.1.8). Catalysed by glycerol-3-phosphate dehydrogenase (NAD+): GPD1L (132527188), GPD1 (132529583), 132530667.
  sn-Glycerol 3-phosphate <=> Glycerone phosphate. sn-Glycerol 3-phosphate + FAD <=> Glycerone phosphate + FADH2 (R00848, EC 1.1.5.3). Catalysed by glycerol-3-phosphate dehydrogenase: GPD2 (132522369).
  sn-Glycerol 3-phosphate <=> 1-Acyl-sn-glycerol 3-phosphate. sn-Glycerol 3-phosphate + Acyl-CoA <=> 1-Acyl-sn-glycerol 3-phosphate + CoA (R00851, EC 2.3.1.15). Catalysed by glycerol-3-phosphate O-acyltransferase 1/2: GPAM (132507043), GPAT2 (132531439).
  D-Ribulose 5-phosphate <=> D-Xylulose 5-phosphate (R01529, EC 5.1.3.1). Catalysed by ribulose-phosphate 3-epimerase: 132519215, RPE (132522128).
  4-Hydroxy-3-polyprenylbenzoate <=> 3,4-Dihydroxy-5-polyprenylbenzoate. 4-Hydroxy-3-polyprenylbenzoate + 2 Reduced [2Fe-2S] ferredoxin + Oxygen + 2 H+ <=> 3,4-Dihydroxy-5-polyprenylbenzoate + 2 Oxidized [2Fe-2S] ferredoxin + H2O (R08770, EC 1.14.15.45). Catalysed by 4-hydroxy-3-polyprenylbenzoate 5-hydroxylase / 2-methoxy-6-polyprenylphenol 4-hydroxylase: COQ6 (132514476).
  3,4-Dihydroxy-5-polyprenylbenzoate <=> 3-Methoxy-4-hydroxy-5-polyprenylbenzoate. 3,4-Dihydroxy-5-polyprenylbenzoate + S-Adenosyl-L-methionine <=> 3-Methoxy-4-hydroxy-5-polyprenylbenzoate + S-Adenosyl-L-homocysteine (R08771, EC 2.1.1.114). Catalysed by polyprenyldihydroxybenzoate methyltransferase / 3-demethylubiquinol 3-O-methyltransferase: COQ3 (132530793).
  3-Methoxy-4-hydroxy-5-polyprenylbenzoate <=> 2-Polyprenyl-6-methoxyphenol. 3-Methoxy-4-hydroxy-5-polyprenylbenzoate <=> 2-Polyprenyl-6-methoxyphenol + CO2 (R08772, EC 4.1.1.130). Catalysed by 4-hydroxy-3-methoxy-5-polyprenylbenzoate decarboxylase: COQ4 (132523318).
  2-Polyprenyl-6-methoxyphenol <=> 2-Polyprenyl-6-methoxy-1,4-benzoquinone. 2-Polyprenyl-6-methoxyphenol + Oxygen <=> 2-Polyprenyl-6-methoxy-1,4-benzoquinone + H2O (R08773, EC 1.14.13.-). Catalysed by 4-hydroxy-3-polyprenylbenzoate 5-hydroxylase / 2-methoxy-6-polyprenylphenol 4-hydroxylase: COQ6.
  2-Polyprenyl-6-methoxy-1,4-benzoquinone <=> 2-Polyprenyl-3-methyl-6-methoxy-1,4-benzoquinone. 2-Polyprenyl-6-methoxy-1,4-benzoquinone + S-Adenosyl-L-methionine <=> 2-Polyprenyl-3-methyl-6-methoxy-1,4-benzoquinone + S-Adenosyl-L-homocysteine (R08774). Catalysed by 2-methoxy-6-polyprenyl-1,4-benzoquinol methylase: COQ5.
  2-Polyprenyl-3-methyl-5-hydroxy-6-methoxy-1,4-benzoquinone <=> Ubiquinone. 2-Polyprenyl-3-methyl-5-hydroxy-6-methoxy-1,4-benzoquinone + S-Adenosyl-L-methionine <=> Ubiquinone + S-Adenosyl-L-homocysteine (R08781, EC 2.1.1.64). Catalysed by polyprenyldihydroxybenzoate methyltransferase / 3-demethylubiquinol 3-O-methyltransferase: COQ3.
  2-Polyprenyl-3-methyl-6-methoxy-1,4-benzoquinone <=> 2-Polyprenyl-3-methyl-5-hydroxy-6-methoxy-1,4-benzoquinone. 2-Polyprenyl-3-methyl-6-methoxy-1,4-benzoquinone + NADH + Oxygen <=> 2-Polyprenyl-3-methyl-5-hydroxy-6-methoxy-1,4-benzoquinone + NAD+ + H2O (R13408, EC 1.14.13.253). Catalysed by 3-demethoxyubiquinone 3-hydroxylase (NADH): COQ7 (132505872).
  D-Fructose 6-phosphate <=> D-Fructose 1,6-bisphosphate. ATP + D-Fructose 6-phosphate <=> ADP + D-Fructose 1,6-bisphosphate (R00756, EC 2.7.1.11). Catalysed by 6-phosphofructokinase 1: PFKL (132521376), PFKP (132524449), PFKM (132529635).
  D-Fructose 1,6-bisphosphate <=> Glycerone phosphate + D-Glyceraldehyde 3-phosphate (R01068, EC 4.1.2.13). Catalysed by fructose-bisphosphate aldolase, class I: ALDOA (132505553), ALDOC (132510756), ALDOB (132522819).
  D-Glyceraldehyde 3-phosphate <=> Glycerone phosphate (R01015, EC 5.3.1.1). Catalysed by triosephosphate isomerase (TIM): TPI1 (132529919).
  D-Glyceraldehyde 3-phosphate <=> 3-Phospho-D-glyceroyl phosphate. D-Glyceraldehyde 3-phosphate + Orthophosphate + NAD+ <=> 3-Phospho-D-glyceroyl phosphate + NADH + H+ (R01061, EC 1.2.1.12). Catalysed by glyceraldehyde 3-phosphate dehydrogenase (phosphorylating): GAPDH (132530042); glyceraldehyde-3-phosphate dehydrogenase (phosphorylating), spermatogenic: GAPDHS (132509730).
  D-Glyceraldehyde 3-phosphate + D-Fructose 6-phosphate <=> D-Erythrose 4-phosphate + D-Xylulose 5-phosphate. D-Fructose 6-phosphate + D-Glyceraldehyde 3-phosphate <=> D-Erythrose 4-phosphate + D-Xylulose 5-phosphate (R01067, EC 2.2.1.1). Catalysed by transketolase: TKTL1 (132514012), TKTL2 (132519586), TKT (132526919).
  D-Glyceraldehyde 3-phosphate + Sedoheptulose 7-phosphate <=> D-Xylulose 5-phosphate + D-Ribose 5-phosphate. Sedoheptulose 7-phosphate + D-Glyceraldehyde 3-phosphate <=> D-Ribose 5-phosphate + D-Xylulose 5-phosphate (R01641, EC 2.2.1.1). Catalysed by transketolase: TKTL1, TKTL2, TKT.
  D-Ribose 5-phosphate <=> 5-Phospho-alpha-D-ribose 1-diphosphate. ATP + D-Ribose 5-phosphate <=> AMP + 5-Phospho-alpha-D-ribose 1-diphosphate (R01049, EC 2.7.6.1). Catalysed by ribose-phosphate pyrophosphokinase: PRPS2 (132512923), PRPS1 (132513535), PRPS1L1 (132524283).
  D-Ribose 5-phosphate <=> D-Ribulose 5-phosphate (R01056, EC 5.3.1.6). Catalysed by ribose 5-phosphate isomerase A: RPIA (132531892).
  D-Glyceraldehyde 3-phosphate + Sedoheptulose 7-phosphate <=> D-Erythrose 4-phosphate + D-Fructose 6-phosphate. Sedoheptulose 7-phosphate + D-Glyceraldehyde 3-phosphate <=> D-Erythrose 4-phosphate + D-Fructose 6-phosphate (R08575, EC 2.2.1.2). Catalysed by transaldolase: TALDO1 (132525495).
  D-Fructose 6-phosphate <=> D-Fructose 1,6-bisphosphate. D-Fructose 1,6-bisphosphate + H2O <=> D-Fructose 6-phosphate + Orthophosphate (R00762, EC 3.1.3.11). Catalysed by fructose-1,6-bisphosphatase I: FBP2 (132523769), FBP1 (132523771).
  L-2-Aminoadipate <=> 2-Oxoadipate. L-2-Aminoadipate + 2-Oxoglutarate <=> 2-Oxoadipate + L-Glutamate (R01939, EC 2.6.1.39). Catalysed by kynurenine/2-aminoadipate aminotransferase: 132523064.
